One subsystem of Path2Models BMID000000141175, a genome-scale metabolic model of Listeria seeligeri serovar 1/2b (strain ATCC 35967 / DSM 20751 / CIP 100100 / SLCC 3954): 1 reaction and 1 gene.
The model assigns no subsystems; reactions are grouped by the KEGG pathway of their KEGG reaction, so a group may be only a fragment of its pathway. Arrows are two-way because the pipeline did not curate directions.

1. sedoheptulose-7-phosphate:D-glyceraldehyde-3-phosphate glycolaldehydetransferase, EC 2.2.1.-, 2.2.1.1
   sedoheptulose 7-phosphate(2-) + 1-deoxy-1-imino-D-erythrose 4-phosphate <-> 3-amino-3-deoxy-D-fructose 6-phosphate + D-ribose 5-phosphate  (intracellular)
   Genes: tkt [lse_0292] or tkt [lse_1222] or tkt [lse_2564]

Subsystem: Biosynthesis of ansamycins